# Degradation of aromatic compounds - Algibacter luteus
KEGG pathway alut01220
Organism: Algibacter luteus (Prokaryotes > Bacteria > Bacteroidota > Algibacter)
The steps and any description are KEGG's general ones. This genome's genes are matched to them by orthology.
Only part of this genome's gene assignments is listed here.
Class: Pathway map

Reactions
2-Hydroxymuconate semialdehyde => 2-Hydroxymuconate. 2-Hydroxymuconate semialdehyde + NAD+ + H2O <=> 2-Hydroxymuconate + NADH + H+ (R02762, EC 1.2.1.85). Catalysed by aminomuconate-semialdehyde/2-hydroxymuconate-6-semialdehyde dehydrogenase: O5O44_13190.
2-Hydroxy-5-methyl-cis,cis-muconic semialdehyde => 2-Hydroxy-5-methyl-cis,cis-muconate. 2-Hydroxy-5-methyl-cis,cis-muconic semialdehyde + NAD+ + H2O <=> 2-Hydroxy-5-methyl-cis,cis-muconate + NADH + H+ (R05353, EC 1.2.1.85). Catalysed by aminomuconate-semialdehyde/2-hydroxymuconate-6-semialdehyde dehydrogenase: O5O44_13190.
2-Hydroxy-6-ketononatrienedioate => 2-Hydroxy-2,4-pentadienoate. 2-Hydroxy-6-ketononatrienedioate + H2O <=> 2-Hydroxy-2,4-pentadienoate + Fumarate (R06789, EC 3.7.1.14). Catalysed by 2-hydroxy-6-oxonona-2,4-dienedioate hydrolase: O5O44_13595.
Succinate + 2-Hydroxy-2,4-pentadienoate => 2-Hydroxy-6-oxonona-2,4-diene-1,9-dioate. 2-Hydroxy-2,4-pentadienoate + Succinate <=> 2-Hydroxy-6-oxonona-2,4-diene-1,9-dioate + H2O (R02603, EC 3.7.1.14). Catalysed by 2-hydroxy-6-oxonona-2,4-dienedioate hydrolase: O5O44_13595.
3,4-Dihydroxybenzoate => 3-Carboxy-cis,cis-muconate. 3,4-Dihydroxybenzoate + Oxygen <=> 3-Carboxy-cis,cis-muconate (R01631, EC 1.13.11.3). Catalysed by protocatechuate 3,4-dioxygenase, beta subunit: O5O44_05375.
1-Hydroxymethylnaphthalene => 1-Naphthaldehyde. 1-Hydroxymethylnaphthalene + NAD+ <=> 1-Naphthaldehyde + NADH + H+ (R06917, EC 1.1.1.1). Catalysed by alcohol dehydrogenase: O5O44_12465.
(2-Naphthyl)methanol => 2-Naphthaldehyde. (2-Naphthyl)methanol + NAD+ <=> 2-Naphthaldehyde + NADH + H+ (R06927, EC 1.1.1.1). Catalysed by alcohol dehydrogenase: O5O44_12465.
